Cardiolipin Biosynthesis CL(i-15:0/i-16:0/i-18:0/19:0) (SMP0449099)

Organism: Homo sapiens
Category: Metabolite Pathway / Metabolic

Description
Cardiolipin (CL) is an important component of the inner mitochondrial membrane where it constitutes about 20% of the total lipid composition. It is essential for the optimal function of numerous enzymes that are involved in mitochondrial energy metabolism (Wikipedia). Cardiolipin biosynthesis occurs mainly in the mitochondria, but there also exists an alternative synthesis route for CDP-diacylglycerol that takes place in the endoplasmic reticulum. This second route may supplement this pathway. All membrane-localized enzymes are coloured dark green in the image. First, dihydroxyacetone phosphate (or glycerone phosphate) from glycolysis is used by the cytosolic enzyme glycerol-3-phosphate dehydrogenase [NAD(+)] to synthesize sn-glycerol 3-phosphate. Second, the mitochondrial outer membrane enzyme glycerol-3-phosphate acyltransferase esterifies an acyl-group to the sn-1 position of sn-glycerol 3-phosphate to form 1-acyl-sn-glycerol 3-phosphate (lysophosphatidic acid or LPA). Third, the enzyme 1-acyl-sn-glycerol-3-phosphate acyltransferase converts LPA into phosphatidic acid (PA or 1,2-diacyl-sn-glycerol 3-phosphate) by esterifying an acyl-group to the sn-2 position of the glycerol backbone. PA is then transferred to the inner mitochondrial membrane to continue cardiolipin synthesis. Fourth, magnesium-dependent phosphatidate cytidylyltransferase catalyzes the conversion of PA into CDP-diacylglycerol. Fifth, CDP-diacylglycerol--glycerol-3-phosphate 3-phosphatidyltransferase synthesizes phosphatidylglycerophosphate (PGP). Sixth, phosphatidylglycerophosphatase and protein-tyrosine phosphatase dephosphorylates PGP to form phosphatidylglycerol (PG). Last, cardiolipin synthase catalyzes the synthesis of cardiolipin by transferring a phosphatidyl group from a second CDP-diacylglycerol to PG. It requires a divalent metal cation cofactor.

References
PMID 16678169, PMID 21173190, PMID 22409430, PMID 16460752, PMID 24549054, PMID 7772607, PMID 14702039, PMID 17974005